Aromatic Compounds Degradation, Toluene Pathway in an organism or community that the file does not name
Subsystem of SRR9219936.asm1 (Gibbons-Lab/2021_microbiome_course_data), a genome-scale metabolic model of an organism or community that the file does not name. It holds 10 reactions and 1 gene.
The model file names no subsystems; reactions are grouped by the subsystem or pathway that their identifiers have in BiGG, VMH, KEGG or MetaCyc, so a group may be only a fragment of its pathway.

reaction | equation | compartment | EC | gene rule | PMID
Toluene monooxygenase  pWW0 | H+ + NADH + O2 + P-methyltoluene → 4-methylbenzyl alcohol + H2O + NAD+ | cytosol | 1.14.13.- | - | -
Benzyl alcohol dehydrogenase | 4-methylbenzyl alcohol + NAD+ → P-methylbenzaldehyde + H+ + NADH | cytosol | 1.1.1.21, 1.1.1.90 | - | -
Benzaldehyde dehydrogenase | P-methylbenzaldehyde + H2O + NAD+ → 2 H+ + NADH + P-toluate | cytosol | 1.2.1.28, 1.2.1.3, 1.2.1.7 | - | -
Benzoate 1 2 dioxygenase | H+ + NADH + O2 + P-toluate → Cis-1,2-Dihydroxy-4-methylcyclohexa-3,5-diene-1-carboxylate + NAD+ | cytosol | 1.14.12.-, 1.14.12.10 | - | -
1 2 dihydrodihydroxybenzoate dehydrogenase | Cis-1,2-Dihydroxy-4-methylcyclohexa-3,5-diene-1-carboxylate + NAD+ → 4-Methylcatechol + CO2 + NADH | cytosol | 1.3.1.67 | - | -
Catechol 2 3 dioxygenase | 4-Methylcatechol + O2 → H+ + 2-Hydroxy-5-methyl-cis,cis-muconic semialdehyde | cytosol | 1.13.11.2 | - | -
2 hydroxymuconic semi aldehyde  p xylene | H2O + 2-Hydroxy-5-methyl-cis,cis-muconic semialdehyde → 2-Hydroxy-cis-hex-2,4-dienoate + Formate + H+ | cytosol | 3.7.1.9 | - | -
2 oxopent 4 enoate hydratase p xylene | 2-Hydroxy-cis-hex-2,4-dienoate + H2O → 4-Hydroxy-2-oxohexanoic acid | cytosol | 4.2.1.132, 4.2.1.80 | - | -
4-hydroxy-2-oxopentanoate aldolase(p-xylene) | 4-Hydroxy-2-oxohexanoic acid → Propanal + Pyruvate | cytosol | 4.1.2.n4, 4.1.3.39, 4.1.3.43 | k141_550_137 | -
Toluene monooxygenase  pWW0 | H+ + NADH + O2 + Toluene → Benzyl alcohol + H2O + NAD+ | cytosol | 1.14.13, 1.14.13. | - | -